One subsystem of AGORA2 Salmonella enterica subsp enterica serovar Dublin str UC16, a genome-scale metabolic model of Salmonella enterica subsp enterica serovar Dublin str UC16, version 2.01: 14 reactions and 24 genes.

1. Erythrose 4-phosphate dehydrogenase, EC 1.2.1.72
   D-Erythrose 4-phosphate + Water + Nicotinamide adenine dinucleotide <=> 4-Phospho-D-erythronate + 2 proton + Nicotinamide adenine dinucleotide - reduced  (cytosol)
   Genes: A670_RS16465 or (A670_RS19105 or WP_000218333.1)

2. Erythronate 4-phosphate (4per) dehydrogenase, EC 1.1.1.290
   4-Phospho-D-erythronate + Nicotinamide adenine dinucleotide <=> proton + Nicotinamide adenine dinucleotide - reduced + 2-Oxo-3-hydroxy-4-phosphobutanoate  (cytosol)
   Genes: 1192688.3.1819_4.peg or 1192688.3.4922_3.peg

3. O-Phospho-4-hydroxy-L-threonine:2-oxoglutarate aminotransferase, EC 2.6.1.52
   L-glutamate + 2-Oxo-3-hydroxy-4-phosphobutanoate <=> 2-Oxoglutarate + O-Phospho-4-hydroxy-L-threonine  (cytosol)
   Genes: 1192688.3.502.peg

4. 4-Hydroxy-L-threonine synthase, EC 4.2.3.1
   Water + O-Phospho-4-hydroxy-L-threonine => 4-Hydroxy-L-threonine + hydrogenphosphate  (cytosol)
   Genes: A670_RS08690 or WP_000781099.1

5. NAD-dependent threonine 4-phosphate dehydrogenase, EC 1.1.1.262
   Nicotinamide adenine dinucleotide + O-Phospho-4-hydroxy-L-threonine <=> 2-Amino-3-oxo-4-phosphonooxybutyrate + proton + Nicotinamide adenine dinucleotide - reduced  (cytosol)
   Genes: 1192688.3.3712_6.peg

6. 4-hydroxythreonine-4-phosphate dehydrogenase, EC 1.1.1.262
   2-Amino-3-oxo-4-phosphonooxybutyrate + proton => 3-Amino-2-oxopropyl phosphate + Carbon dioxide  (cytosol)
   Genes: A670_RS09530 or A670_RS20085

7. pyridoxine 5-phosphate synthase, EC 2.6.99.2
   3-Amino-2-oxopropyl phosphate + 1-deoxy-D-xylulose 5-phosphate => 2 Water + proton + Pyridoxine 5-phosphate + hydrogenphosphate  (cytosol)
   Genes: 1192688.3.3798.peg

8. Pyridoxine 5-Phosphate Oxidase, EC 1.4.3.5
   O2 + Pyridoxine 5-phosphate => Hydrogen peroxide + Pyridoxal 5-phosphate  (cytosol)
   Genes: 1192688.3.4823.peg

9. pyridoxine 5-phosphate oxidase (anaerboic, EC 1.4.3.5
   Nicotinamide adenine dinucleotide + Pyridoxine 5-phosphate => proton + Nicotinamide adenine dinucleotide - reduced + Pyridoxal 5-phosphate  (cytosol)

10. 4-(phosphonooxy)threonine:NAD oxidoreductase
   Nicotinamide adenine dinucleotide + O-Phospho-4-hydroxy-L-threonine <=> 3-Amino-2-oxopropyl phosphate + Carbon dioxide + Nicotinamide adenine dinucleotide - reduced  (cytosol)
   Genes: A670_RS09530 or A670_RS20085

11. Pyridoxamine Kinase, EC 2.7.1.35
   ATP + Pyridoxamine => ADP + proton + Pyridoxamine 5-phosphate  (cytosol)
   Genes: (WP_000789731.1 or A670_RS26240 or A670_RS30820 or A670_RS30825 or WP_000509950.1) or (A670_RS08695 or WP_000241691.1)

12. Pyridoxamine 5-Phosphate Oxidase, EC 1.4.3.5
   Water + O2 + Pyridoxamine 5-phosphate => Hydrogen peroxide + Ammonium + Pyridoxal 5-phosphate  (cytosol)
   Genes: A670_RS22105

13. Pyridoxal Kinase, EC 2.7.1.35
   ATP + Pyridoxal => ADP + proton + Pyridoxal 5-phosphate  (cytosol)
   Genes: 1192688.3.2904_11.peg or 1192688.3.4825_11.peg or 1192688.3.4826_11.peg

14. Pyridoxine Kinase, EC 2.7.1.35
   ATP + Pyridoxine => ADP + proton + Pyridoxine 5-phosphate  (cytosol)
   Genes: (A670_RS26240 or WP_000789731.1 or A670_RS30825 or A670_RS30820 or WP_000509950.1) or (WP_000241691.1 or A670_RS08695)

Genes: A670_RS08690, WP_000781099.1, A670_RS09530, A670_RS20085, A670_RS16465, A670_RS19105, WP_000218333.1, 1192688.3.502.peg, 1192688.3.4823.peg, 1192688.3.3798.peg, 1192688.3.1819_4.peg, 1192688.3.4922_3.peg, 1192688.3.3712_6.peg, A670_RS22105, WP_000789731.1, A670_RS26240, A670_RS30820, A670_RS30825, WP_000509950.1, A670_RS08695, WP_000241691.1, 1192688.3.2904_11.peg, 1192688.3.4825_11.peg, 1192688.3.4826_11.peg

Subsystem: Vitamin B6 metabolism